Model Exported from COBRA Toolbox (duartetorreserick/Genome-scale_metabolic_reconstruction): L-methionine biosynthesis I
Organism: an organism or community that the file does not name
3 reactions and 2 genes.
The model file names no subsystems; reactions are grouped by the subsystem or pathway that their identifiers have in BiGG, VMH, KEGG or MetaCyc, so a group may be only a fragment of its pathway.

1. RXN-15131
   L-cystathionine => 2-aminoprop-2-enoate + L-homocysteine  (cytosol)
   Rhea 43021

2. RXN-15124
   2-aminoprop-2-enoate => 2-iminopropanoate  (cytosol)
   Rhea 40668; KEGG R11100

3. RXN-15127, EC 3.5.99.10
   H2O + 2-iminopropanoate => pyruvate + ammonium  (cytosol)
   Genes: G_PHVUL.008G266800 or G_PHVUL.006G043400
   Rhea 40672; KEGG R11099

Genes: G_PHVUL.008G266800, G_PHVUL.006G043400